salicortin biosynthesis in Nostoc punctiforme
Subsystem of Nostoc-punctiforme (paromita98/RECONSTRUCTION-OF-GENOME-SCALE-METABOLIC-MODEL), a genome-scale metabolic model of Nostoc punctiforme. It holds 8 reactions and 1 gene.

- NAD + Phenylcarbinol ⇌ H+ + NADH + Benzaldehyde in the cytosol. Aromatic alcohol:NAD+ oxidoreductase (EC 1.1.1.90), no gene assigned.
- H+ + NADH + Cyclohexanone ⇌ NAD + Hexalin in the cytosol. cyclohexanol:NAD+ oxidoreductase (EC 1.1.1.90), no gene assigned.
- NAD + 2-phenylethanol ⇌ H+ + NADH + alpha-Tolualdehyde in the cytosol. Phenylethylalcohol:NAD+ oxidoreductase (EC 1.1.1.1), encoded by NC_010628_1_7714506_7713340.
- NAD + Tyrosol ⇌ H+ + NADH + 4-Hydroxyphenylacetaldehyde in the cytosol. 4-Hydroxyphenylethanol:NAD+ oxidoreductase (EC 1.1.1.1), encoded by NC_010628_1_7714506_7713340.
- NAD + p-Cumic alcohol ⇌ H+ + NADH + Cuminaldehyde in the cytosol. p-Cumic alcohol:NAD+ oxidoreductase (EC 1.1.1.90), no gene assigned.
- NAD + 4-Tolylcarbinol ⇌ H+ + NADH + p-Tolualdehyde in the cytosol. 4-Methylbenzyl alcohol:NAD+ oxidoreductase (EC 1.1.1.90), no gene assigned.
- NAD + 3-methylbenzylalcohol ⇌ H+ + NADH + m-Tolualdehyde in the cytosol. Benzyl alcohol dehydrogenase (EC 1.1.1.90), no gene assigned.
- NAD + 2-Methylbenzyl alcohol ⇌ H+ + NADH + o-Tolualdehyde in the cytosol. rxn03650 (EC 1.1.1.90), no gene assigned.